One subsystem of GCA_000024265.1 (dienerlab/2026_strain_course), a genome-scale metabolic model of an organism or community that the file does not name: 8 reactions and 7 genes.

1. meso-2,6-diaminoheptanedioate carboxy-lyase (L-lysine-forming), EC 4.1.1.20
   H+ + meso-2,6-Diaminopimelate => CO2 + L-Lysine  (cytosol)
   Genes: CP001726_1_282
   KEGG R00451; MetaNetX MNXR97141

2. ATP:L-aspartate 4-phosphotransferase, EC 2.7.2.4
   ATP + L-Aspartate <=> ADP + 4-Phospho-L-aspartate  (cytosol)
   Genes: CP001726_1_2699
   KEGG R00480; MetaNetX MNXR96085

3. L-Aspartate-4-semialdehyde:NADP+ oxidoreductase (phosphorylating), EC 1.2.1.11
   Phosphate + NADP + L-Aspartate4-semialdehyde <=> H+ + NADPH + 4-Phospho-L-aspartate  (cytosol)
   Genes: CP001726_1_2698
   KEGG R02291; MetaNetX MNXR96039

4. L-Aspartate-4-semialdehyde hydro-lyase (adding pyruvate and cyclizing), EC 4.3.3.7
   Pyruvate + L-Aspartate4-semialdehyde => H2O + H+ + (2S,4S)-4-Hydroxy-2,3,4,5-tetrahydrodipicolinate  (cytosol)
   Genes: CP001726_1_1624

5. 2,3,4,5-Tetrahydrodipicolinate:NAD+ oxidoreductase, EC 1.17.1.8
   H+ + NADH + (2S,4S)-4-Hydroxy-2,3,4,5-tetrahydrodipicolinate => H2O + NAD + tetrahydrodipicolinate  (cytosol)
   Genes: CP001726_1_1625 or CP001726_1_457

6. 2,3,4,5-Tetrahydrodipicolinate:NADP+ oxidoreductase, EC 1.17.1.8
   H+ + NADPH + (2S,4S)-4-Hydroxy-2,3,4,5-tetrahydrodipicolinate => H2O + NADP + tetrahydrodipicolinate  (cytosol)
   Genes: CP001726_1_1625 or CP001726_1_457

7. meso-2,6-diaminoheptanedioate:NADP+ oxidoreductase (deaminating), EC 1.4.1.16
   H2O + NADP + meso-2,6-Diaminopimelate <=> H+ + NH3 + NADPH + L-2-Amino-6-oxopimelate  (cytosol)
   Genes: CP001726_1_751
   KEGG R02755; MetaNetX MNXR107706

8. rxn03012, EC 3.5.99.-
   L-2-Amino-6-oxopimelate => H2O + H+ + tetrahydrodipicolinate  (cytosol)
   KEGG R04336; MetaNetX MNXR108820

Subsystem: L-lysine biosynthesis III